HOP92 (SysBioChalmers/EnzymeConstrained_humanModels): Vitamin B6 metabolism
Organism: Homo sapiens
11 reactions and 7 genes.

reaction | equation | compartment | EC | gene rule | PMID
HMR_4064 | H2O + pyridoxal-phosphate -> Pi + pyridoxal | cytosol | 3.1.3.74 | SH3BP1 or PHOSPHO2 or ENSG00000213160 or PDXP | 1322411, 14522954
HMR_4065 | ATP + pyridoxal -> ADP + H+ + pyridoxal-phosphate | cytosol | 2.7.1.35 | PDXK | 6088736
HMR_4071 | H2O2 + pyridoxal <-> O2 + pyridoxine | cytosol | 1.1.3.12, 1.4.3.5 | PNPO | 6088736, 9601034
HMR_4066 | ATP + pyridoxine -> ADP + H+ + pyridoxine-phosphate | cytosol | 2.7.1.35 | PDXK | 6088736
HMR_4067 | O2 + pyridoxine-phosphate -> H2O2 + pyridoxal-phosphate | cytosol | 1.4.3.5 | PNPO | 6088736, 9601034
HMR_8725 | H2O + pyridoxine-phosphate -> Pi + pyridoxine | cytosol | 3.1.3.74 | PHOSPHO2 or PDXP | -
HMR_8102 | H2O + O2 + pyridoxal -> 4-pyridoxate + H2O2 | cytosol | 1.2.3.1 | AOX1 | -
HMR_4068 | ATP + pyridoxamine -> ADP + H+ + pyridoxamine-phosphate | cytosol | 2.7.1.35 | PDXK | 6088736
HMR_4069 | H2O + O2 + pyridoxamine-phosphate -> H+ + H2O2 + NH3 + pyridoxal-phosphate | cytosol | 1.4.3.5 | PNPO | 6088736, 9601034
HMR_8724 | H2O + pyridoxamine-phosphate -> Pi + pyridoxamine | cytosol | 3.1.3.74 | PHOSPHO2 or PDXP | -
HMR_4070 | H2O + O2 + pyridoxamine -> H+ + H2O2 + NH3 + pyridoxal | cytosol | 1.4.3.5 | PNPO | 6088736, 9601034